Cardiolipin Biosynthesis CL(12:0/a-13:0/a-15:0/23:0) (PW268053)

Organism: Mus musculus
Category: Metabolic
Propagated by homology from PW193563

Description:
Cardiolipin (CL) is an important component of the inner mitochondrial membrane where it constitutes about 20% of the total lipid composition. It is essential for the optimal function of numerous enzymes that are involved in mitochondrial energy metabolism (Wikipedia). Cardiolipin biosynthesis occurs mainly in the mitochondria, but there also exists an alternative synthesis route for CDP-diacylglycerol that takes place in the endoplasmic reticulum. This second route may supplement this pathway. All membrane-localized enzymes are coloured dark green in the image. First, dihydroxyacetone phosphate (or glycerone phosphate) from glycolysis is used by the cytosolic enzyme glycerol-3-phosphate dehydrogenase [NAD(+)] to synthesize sn-glycerol 3-phosphate. Second, the mitochondrial outer membrane enzyme glycerol-3-phosphate acyltransferase esterifies an acyl-group to the sn-1 position of sn-glycerol 3-phosphate to form 1-acyl-sn-glycerol 3-phosphate (lysophosphatidic acid or LPA). Third, the enzyme 1-acyl-sn-glycerol-3-phosphate acyltransferase converts LPA into phosphatidic acid (PA or 1,2-diacyl-sn-glycerol 3-phosphate) by esterifying an acyl-group to the sn-2 position of the glycerol backbone. PA is then transferred to the inner mitochondrial membrane to continue cardiolipin synthesis. Fourth, magnesium-dependent phosphatidate cytidylyltransferase catalyzes the conversion of PA into CDP-diacylglycerol. Fifth, CDP-diacylglycerol--glycerol-3-phosphate 3-phosphatidyltransferase synthesizes phosphatidylglycerophosphate (PGP). Sixth, phosphatidylglycerophosphatase and protein-tyrosine phosphatase dephosphorylates PGP to form phosphatidylglycerol (PG). Last, cardiolipin synthase catalyzes the synthesis of cardiolipin by transferring a phosphatidyl group from a second CDP-diacylglycerol to PG. It requires a divalent metal cation cofactor.

Reactions among these elements:
1. Dihydroxyacetone phosphate + NADH => Glycerol 3-phosphate + NAD; enzyme: Glycerol-3-phosphate dehydrogenase [NAD(+)], cytoplasmic (Gpd1)
2. Lauroyl-CoA + Glycerol 3-phosphate => Coenzyme A + LysoPA(12:0/0:0); enzyme: Glycerol-3-phosphate acyltransferase (Gpam), glycerol-3-phosphate acyltransferase

Proteins:
Glycerol-3-phosphate dehydrogenase [NAD(+)], cytoplasmic (Gpd1, P13707); Glycerol-3-phosphate dehydrogenase [NAD(+)], cytoplasmic (Gpd1, Q5DTS5); 1-Acyl-sn-glycerol-3-phosphate acyltransferase epsilon (Agpat5, Q9D1E8); 1-acyl-sn-glycerol-3-phosphate acyltransferase epsilon (Agpat5, Q8CGN6); Phosphatidate cytidylyltransferase 2 (Cds2, Q99L43); Phosphatidate cytidylyltransferase 2 (Cds2, Q6NSU1); CDP-diacylglycerol--glycerol-3-phosphate 3-phosphatidyltransferase, mitochondrial (Pgs1, Q8BHF7); CDP-diacylglycerol--glycerol-3-phosphate 3-phosphatidyltransferase, mitochondrial (Pgs1, Q8R4R7); Phosphatidylglycerophosphatase and protein-tyrosine phosphatase 1 (Ptpmt1, Q66GT5); Phosphatidylglycerophosphatase and protein-tyrosine phosphatase 1 (Ptpmt1, Q9D622); Glycerol-3-phosphate acyltransferase; Cardiolipin synthase

Genes in the diagram:
Gpam, Crls1

Metabolites:
Anteisotridecanoyl-CoA; Coenzyme A; Cytidine monophosphate; Cytidine triphosphate; Dihydroxyacetone phosphate; Glycerol 3-phosphate; Hydrogen Ion; Lauroyl-CoA; LysoPA(12:0/0:0); NAD; NADH; PG(16:0/16:0); Phosphate; Pyrophosphate; Water